AGORA2 Enterococcus faecalis TX0027: Fatty acid oxidation
Organism: Enterococcus faecalis TX0027
5 reactions and 10 genes.

reaction | equation | compartment | EC | gene rule | PMID
O-Acylcarnitine acylhydrolase | H2O + O-Acylcarnitine <-> R total + L-Carnitine + H+ | cytosol | - | WP_002355326.1 or HMPREF9501_RS06335 | -
Acetyl Coenzyme A Carboxylase | Acetyl-CoA + ATP + Bicarbonate -> ADP + H+ + Malonyl-CoA + phosphate | cytosol | 6.4.1.2 | HMPREF9501_RS07965 | -
Malonyl Coenzyme A-Acp Transacylase | acyl carrier protein + Malonyl-CoA <-> CoA + Malonyl-[acyl-carrier protein] | cytosol | 2.3.1.85 | HMPREF9501_RS08065 or WP_002356280.1 | -
Acetyl Coenzyme A Acp Transacylase | acyl carrier protein + Acetyl-CoA <-> Acetyl-ACP + CoA | cytosol | 2.3.1.38 | (HMPREF9501_RS08075 or HMPREF9501_RS12615) and HMPREF9501_RS08050 | -
Palmitoyl-CoA:retinol O-acyltransferase | O2 + Palmitoyl-CoA (n-C16:0CoA) + All-trans-Retinol -> Retinyl Palmitate + CoA + H2O | cytosol | - | HMPREF9501_RS17960 or WP_002355836.1 | -